AGORA2 Enterococcus faecalis B4270: Glutathione metabolism
Organism: Enterococcus faecalis B4270
4 reactions and 4 genes.

1. Alanyl Aminopeptidase (Cys-Gly) (AMPTASECG), EC 3.4.11.1, 3.4.11.2, 3.4.11.23, 3.4.13.-, 3.4.13.18
   L-cysteinylglycine + H2O => L-cysteine + Glycine  (cytosol)
   Genes: SQG_RS17100 or SQG_RS11140
   Rhea 28786; KEGG R00899; MetaNetX MNXR95828

2. Gamma-Glutamylcysteine Synthetase (GLUCYS), EC 6.3.2.2
   ATP + L-cysteine + L-glutamate => ADP + gamma-L-Glutamyl-L-cysteine + H+ + phosphate  (cytosol)
   Genes: SQG_RS05805
   Rhea 13288; KEGG R00894; MetaNetX MNXR100074

3. Glutathione Synthetase (GTHS), EC 6.3.2.3
   ATP + gamma-L-Glutamyl-L-cysteine + Glycine => ADP + Reduced glutathione + H+ + phosphate  (cytosol)
   Genes: SQG_RS05805
   Rhea 13560; KEGG R00497; MetaNetX MNXR100450

4. glutathione disulfide reductase (GTHRD), EC 1.8.1.7
   2 Reduced glutathione + NADP+ <=> Oxidized glutathione + H+ + NADPH  (cytosol)
   Genes: SQG_RS06615
   MetaNetX MNXR2826